One subsystem of The Consensus Genome-Scale Metabolic Model of Yeast (hongzhonglu/digital_cell_course), a genome-scale metabolic model of Saccharomyces cerevisiae S288C: 8 reactions.

reaction | equation | compartment | EC | gene rule | PMID
1-phosphatidyl-1D-myo-inositol (1-16:0, 2-16:1) transport, ER membrane-nucleus | 1-phosphatidyl-1D-myo-inositol (1-16:0, 2-16:1) [endoplasmic reticulum membrane] <-> 1-phosphatidyl-1D-myo-inositol (1-16:0, 2-16:1) [nucleus] | several | - | - | -
1-phosphatidyl-1D-myo-inositol (1-16:1, 2-16:1) transport, ER membrane-nucleus | 1-phosphatidyl-1D-myo-inositol (1-16:1, 2-16:1) [endoplasmic reticulum membrane] <-> 1-phosphatidyl-1D-myo-inositol (1-16:1, 2-16:1) [nucleus] | several | - | - | -
1-phosphatidyl-1D-myo-inositol (1-18:0, 2-16:1) transport, ER membrane-nucleus | 1-phosphatidyl-1D-myo-inositol (1-18:0, 2-16:1) [endoplasmic reticulum membrane] <-> 1-phosphatidyl-1D-myo-inositol (1-18:0, 2-16:1) [nucleus] | several | - | - | -
1-phosphatidyl-1D-myo-inositol (1-18:1, 2-16:1) transport, ER membrane-nucleus | 1-phosphatidyl-1D-myo-inositol (1-18:1, 2-16:1) [endoplasmic reticulum membrane] <-> 1-phosphatidyl-1D-myo-inositol (1-18:1, 2-16:1) [nucleus] | several | - | - | -
1-phosphatidyl-1D-myo-inositol (1-16:0, 2-18:1) transport, ER membrane-nucleus | 1-phosphatidyl-1D-myo-inositol (1-16:0, 2-18:1) [endoplasmic reticulum membrane] <-> 1-phosphatidyl-1D-myo-inositol (1-16:0, 2-18:1) [nucleus] | several | - | - | -
1-phosphatidyl-1D-myo-inositol (1-16:1, 2-18:1) transport, ER membrane-nucleus | 1-phosphatidyl-1D-myo-inositol (1-16:1, 2-18:1) [endoplasmic reticulum membrane] <-> 1-phosphatidyl-1D-myo-inositol (1-16:1, 2-18:1) [nucleus] | several | - | - | -
1-phosphatidyl-1D-myo-inositol (1-18:0, 2-18:1) transport, ER membrane-nucleus | 1-phosphatidyl-1D-myo-inositol (1-18:0, 2-18:1) [endoplasmic reticulum membrane] <-> 1-phosphatidyl-1D-myo-inositol (1-18:0, 2-18:1) [nucleus] | several | - | - | -
1-phosphatidyl-1D-myo-inositol (1-18:1, 2-18:1) transport, ER membrane-nucleus | 1-phosphatidyl-1D-myo-inositol (1-18:1, 2-18:1) [endoplasmic reticulum membrane] <-> 1-phosphatidyl-1D-myo-inositol (1-18:1, 2-18:1) [nucleus] | several | - | - | -

Subsystem: Transport [erm, n]